Campylobacter jejuni subsp. jejuni 84-25 SEED model (ModelSEED/ProjectNotebooks), a genome-scale metabolic model of Campylobacter jejuni subsp. jejuni: subsystems with one or two reactions

Fermentations: Mixed acid
1. ATP:acetate phosphotransferase, EC 2.7.2.1
   ATP + Acetate + H+ <-> ADP + Acetylphosphate  (cytosol)
   Genes: peg.1496
2. Ethanol:NAD+ oxidoreductase, EC 1.1.1.1
   NAD + Ethanol <-> NADH + H+ + Acetaldehyde  (cytosol)
   Genes: peg.737

CMP-N-acetylneuraminate Biosynthesis
1. UDP-N-acetyl-D-glucosamine 2-epimerase, EC 5.1.3.14
   H2O + UDP-N-acetylglucosamine <-> UDP + N-Acetyl-D-mannosamine  (cytosol)
   Genes: peg.1251

Teichoic and lipoteichoic acids biosynthesis
1. Undecaprenyl-diphosphate phosphohydrolase, EC 3.6.1.27
   H2O + Bactoprenyl diphosphate -> Phosphate + H+ + Undecaprenylphosphate  (cytosol)
   Genes: peg.358

Pyruvate Alanine Serine Interconversions
1. L-serine ammonia-lyase, EC 4.3.1.17
   L-Serine -> NH3 + Pyruvate  (cytosol)
   Genes: peg.702

Alanine biosynthesis
1. L-Valine:2-oxoglutarate aminotransferase, EC 2.6.1.6
   2-Oxoglutarate + L-Valine <-> L-Glutamate + 3-Methyl-2-oxobutanoate  (cytosol)
   Genes: peg.291
2. L-Alanine racemase, EC 5.1.1.1
   L-Alanine <-> D-Alanine  (cytosol)
   Genes: peg.452

Isoleucine degradation
1. L-Isoleucine:2-oxoglutarate aminotransferase, EC 2.6.1.42
   2-Oxoglutarate + L-Isoleucine <-> L-Glutamate + 3MOP  (cytosol)
   Genes: peg.291

Methicillin resistance in Staphylococci
1. UDP-N-acetylmuramoyl-L-alanyl-D-glutamate:meso-2,6-, EC 6.3.2.13
   ATP + meso-2,6-Diaminopimelate + UDP-N-acetylmuramoyl-L-alanyl-D-glutamate -> ADP + Phosphate + H+ + UDP-N-acetylmuramoyl-L-alanyl-D-gamma-glutamyl-meso-2-6-diaminopimelate  (cytosol)
   Genes: peg.685

D-ribose utilization
1. D-Ribose-5-phosphate ketol-isomerase, EC 5.3.1.6
   ribose-5-phosphate <-> D-Ribulose5-phosphate  (cytosol)
   Genes: peg.828

Carotenoids
1. Dimethylallyl-diphosphate:isopentenyl-diphosphate, EC 2.5.1.1
   Isopentenyldiphosphate + DMAPP -> PPi + Geranyldiphosphate  (cytosol)
   Genes: peg.1640 or peg.682
2. Geranyl-diphosphate:isopentenyl-diphosphate geranyltrans-transferase, EC 2.5.1.1
   Isopentenyldiphosphate + Geranyldiphosphate -> PPi + Farnesyldiphosphate  (cytosol)
   Genes: peg.1640 or peg.682

Glycolate, glyoxylate interconversions
1. glycolaldehyde:NAD+ oxidoreductase, EC 1.2.1.21
   H2O + NAD + Glycolaldehyde <-> NADH + 2 H+ + Glycolate  (cytosol)
   Genes: peg.1690
2. 2-Phosphoglycolate phosphohydrolase, EC 3.1.3.18
   H2O + 2-Phosphoglycolate -> Phosphate + H+ + Glycolate  (cytosol)
   Genes: peg.866

Inorganic Sulfur Assimilation
1. ATP:adenylylsulfate 3'-phosphotransferase, EC 2.7.1.25
   ATP + APS <-> ADP + 3-phosphoadenylylsulfate  (cytosol)
   Genes: peg.928

Arginine and Ornithine Degradation
1. L-1-Pyrroline-5-carboxylate:NAD+ oxidoreductase, EC 1.5.1.12
   2 H2O + NAD + 1-Pyrroline-5-carboxylate <-> NADH + L-Glutamate + H+  (cytosol)
   Genes: peg.842

Colanic acid biosynthesis
1. GDP-L-fucose:NADP+ 4-oxidoreductase (3,5-epimerizing), EC 1.1.1.271
   NADP + GDP-L-fucose <-> NADPH + H+ + GDP-4-dehydro-D-rhamnose  (cytosol)
   Genes: peg.915

One-carbon metabolism by tetrahydropterines
1. 10-Formyltetrahydrofolate amidohydrolase, EC 3.5.1.10
   H2O + 10-Formyltetrahydrofolate -> Formate + H+ + Tetrahydrofolate  (cytosol)
   Genes: peg.559
2. 5-Formyltetrahydrofolate cyclo-ligase (ADP-forming), EC 6.3.3.2
   ATP + 5-Formyltetrahydrofolate -> ADP + Phosphate + 5-10-Methenyltetrahydrofolate  (cytosol)
   Genes: peg.1751

Threonine anaerobic catabolism gene cluster
1. ATP:acetate phosphotransferase, EC 2.7.2.1
   ATP + H+ + Propionate <-> ADP + Propionyl phosphate  (cytosol)
   Genes: peg.1496

N-linked Glycosylation in Bacteria
1. UDPglucose 4-epimerase, EC 5.1.3.2
   UDP-glucose <-> UDP-galactose  (cytosol)
   Genes: peg.1261 or peg.917

Protein Acetylation and Deacetylation in Bacteria
1. Acetate:CoA ligase (AMP-forming), EC 6.2.1.1
   ATP + CoA + Acetate + H+ <-> PPi + AMP + Acetyl-CoA  (cytosol)
   Genes: peg.761

dTDP-rhamnose synthesis
1. dTDP-4-dehydro-6-deoxy-D-glucose 3,5-epimerase, EC 5.1.3.13
   dTDP-4-oxo-6-deoxy-D-glucose <-> dTDP-4-oxo-L-rhamnose  (cytosol)
   Genes: peg.912

Methylcitrate cycle
1. Propanoate:CoA ligase (AMP-forming), EC 6.2.1.1
   PPi + Propinol adenylate -> ATP + H+ + Propionate  (cytosol)
   Genes: peg.761
2. Propinol adenylate:CoA ligase (AMP-forming), EC 6.2.1.1
   CoA + Propinol adenylate -> AMP + Propionyl-CoA  (cytosol)
   Genes: peg.761

Sucrose Metabolism
1. UTP:alpha-D-glucose-1-phosphate uridylyltransferase, EC 2.7.7.9
   UTP + Glucose-1-phosphate <-> PPi + UDP-glucose  (cytosol)
   Genes: peg.784

Protection from Reactive Oxygen Species
1. Superoxide:superoxide oxidoreductase, EC 1.15.1.1
   2 O2- -> O2 + H2O2  (cytosol)
   Genes: peg.322
2. hydrogen-peroxide:hydrogen-peroxide oxidoreductase, EC 1.11.1.6
   2 H2O2 -> 2 H2O + O2  (cytosol)
   Genes: peg.960

Leucine Degradation and HMG-CoA Metabolism
1. L-Leucine:2-oxoglutarate aminotransferase, EC 2.6.1.6
   2-Oxoglutarate + L-Leucine <-> L-Glutamate + 4MOP  (cytosol)
   Genes: peg.291

Phenylalanine synthesis
1. Prephenate hydro-lyase (decarboxylating), EC 4.2.1.51
   H+ + Prephenate -> H2O + CO2 + Phenylpyruvate  (cytosol)
   Genes: peg.245

Methylglyoxal Metabolism
1. (S)-lactaldehyde:NAD+ oxidoreductase, EC 1.2.1.22
   H2O + NAD + L-Lactaldehyde <-> NADH + 2 H+ + L-Lactate  (cytosol)
   Genes: peg.1690

Glycerol and Glycerol-3-phosphate Uptake and Utilization
1. sn-Glycerol-3-phosphate:NADP+ 2-oxidoreductase, EC 1.1.1.94
   NADP + Glycerol-3-phosphate <-> NADPH + H+ + Glycerone-phosphate  (cytosol)
   Genes: peg.1201
2. sn-Glycerol-3-phosphate:NAD+ 2-oxidoreductase, EC 1.1.1.8
   NAD + Glycerol-3-phosphate <-> NADH + H+ + Glycerone-phosphate  (cytosol)
   Genes: peg.1201

D-Galacturonate Utilization
1. D-Altronate hydro-lyase, EC 4.2.1.7
   D-Altronate -> H2O + 2-keto-3-deoxygluconate  (cytosol)
   Genes: peg.1696

Fermentations: Lactate
1. (S)-Lactate:NAD+ oxidoreductase, EC 1.1.1.27
   NAD + L-Lactate <-> NADH + Pyruvate + H+  (cytosol)
   Genes: peg.1229

Glycerolipid and Glycerophospholipid Metabolism in Bacteria
1. Glycerol:NAD+ oxidoreductase, EC 1.1.1.1
   NAD + Glycerol <-> NADH + H+ + D-Glyceraldehyde  (cytosol)
   Genes: peg.737

Mannose Metabolism
1. D-Mannose 6-phosphate 1,6-phosphomutase, EC 5.4.2.8
   D-mannose-6-phosphate <-> D-Mannose1-phosphate  (cytosol)
   Genes: peg.937

Calvin-Benson cycle
1. Sedoheptulose 1,7-bisphosphate D-glyceraldehyde-3-phosphate-lyase, EC 4.1.2.13
   Sedoheptulose 1,7-bisphosphate <-> Glycerone-phosphate + D-Erythrose4-phosphate  (cytosol)
   Genes: peg.1563

Serine-glyoxylate cycle
1. 5,10-Methenyltetrahydrofolate 5-hydrolase(decyclizing), EC 3.5.4.9
   H2O + 5-10-Methenyltetrahydrofolate <-> H+ + 10-Formyltetrahydrofolate  (cytosol)
   Genes: peg.496

Propanediol utilization
1. acetyl-CoA:phosphate acetyltransferase, EC 2.3.1.8
   Phosphate + H+ + Propionyl-CoA <-> CoA + Propionyl phosphate  (cytosol)
   Genes: peg.1497

Menaquinone and Phylloquinone Biosynthesis
1. rxn04674, EC 2.1.1.-
   S-Adenosyl-L-methionine + Demethylphylloquinone -> S-Adenosyl-homocysteine + H+ + Vitamin K1  (cytosol)
   Genes: peg.237

Pyruvate:ferredoxin oxidoreductase
1. rxn05938, EC 1.2.7.1
   CO2 + Acetyl-CoA + H+ + Reducedferredoxin <-> CoA + Pyruvate + Oxidizedferredoxin  (cytosol)
   Genes: peg.867

Lipid A-Ara4N pathway ( Polymyxin resistance )
1. UDPglucose:NAD+ oxidoreductase, EC 1.1.1.22
   H2O + 2 NAD + UDP-glucose <-> 2 NADH + 3 H+ + UDPglucuronate  (cytosol)
   Genes: peg.901

tRNA processing
1. Uracil hydro-lyase (adding D-ribose 5-phosphate), EC 4.2.1.70
   Uracil + ribose-5-phosphate <-> H2O + Pseudouridine 5'-phosphate  (cytosol)
   Genes: peg.1116 or (peg.1291 and peg.523)

Glu-tRNA(Gln) transamidation
1. L-Glutamate:tRNA(Glu) ligase (AMP-forming), EC 6.1.1.17
   ATP + L-Glutamate + H+ + tRNA-Glu -> PPi + AMP + L-Glutamyl-tRNA-Glu  (cytosol)
   Genes: peg.1056

Terminal cytochrome C oxidases
1. Ferrocytochrome-c:oxygen oxidoreductase, EC 1.9.3.1
   O2 + 4 H+ + 4 Cytochrome c2+ <-> 2 H2O + 4 Cytochrome c3+  (cytosol)
   Genes: peg.854 or (peg.855 and peg.856 and peg.857)

Chorismate Synthesis
1. Chorismate pyruvatemutase, EC 5.4.99.5
   Chorismate -> Prephenate  (cytosol)
   Genes: peg.245

tRNA modification Archaea Henri
1. GTP 7,8-8,9-dihydrolase, EC 3.5.4.16
   H2O + GTP -> Formate + H+ + 7,8-Dihydroneopterin 3'-triphosphate  (cytosol)
   Genes: peg.347